One subsystem of 1284663.3 (emmamglass/Bacterial_Pathogens_GENRE_Database), a genome-scale metabolic model of Lactiplantibacillus plantarum ZJ316: 3 reactions and 13 genes.
The model file names no subsystems; reactions are grouped by the subsystem or pathway that their identifiers have in BiGG, VMH, KEGG or MetaCyc, so a group may be only a fragment of its pathway.
Identifiers like lpt:zj316_0295 are KEGG genes, often of other species, which seem to stand in for this genome's matching genes.

- Chloral hydrate + NADH + H+ <=> Trichloroethanol + H2O + NAD in the cytosol. Trichloroethanol:NAD+ oxidoreductase (EC 1.1.1.1), encoded by lpt:zj316_0295 or reh:H16_B1699 or lps:LPST_C0068 or wei:EQG49_11970 or lpj:JDM1_2308 or btm:MC28_2655 or lros:LROSL1_0248 or lpj:JDM1_0090 or btro:FJR70_10400 or lpl:lp_1665 or lpj:JDM1_1399.
- 1,2-Dihydronaphthalene-1,2-diol + NADP => 1,2-Naphthalenediol + NADPH + H+ in the cytosol. 1,2-Dihydronaphthalene-1,2-diol dehydrogenase (EC 1.3.1.20), encoded by ppy:PPE_00921.
- NNK (carcinogen) + NADPH + H+ <=> 4-(Methylnitrosamino)-1-(3-pyridyl)-1-butanol + NADP in the cytosol. carbonyl reductase (EC 1.1.1.146, 1.1.1.184, 1.3.1.20), encoded by scu:SCE1572_17400.

Subsystem: Metabolism of xenobiotics by cytochrome P450